One subsystem of Gut microbiome atlas model msp_0308, a genome-scale metabolic model of [Clostridium] saccharolyticum 2 (metagenomic species pangenome msp_0308): 9 reactions.
The model file names no subsystems; reactions are grouped by the subsystem or pathway that their identifiers have in BiGG, VMH, KEGG or MetaCyc, so a group may be only a fragment of its pathway.

1. Propinol adenylate:CoA ligase (AMP-forming), EC 6.2.1.1, 6.2.1.17
   CoA + Propionyladenylate -> AMP + Propionyl-CoA  (cytosol)

2. acetyl-CoA:phosphate acetyltransferase, EC 2.3.1.8
   Phosphate + H+ + Propionyl-CoA <-> CoA + Propionyl phosphate  (cytosol)

3. ATP:acetate phosphotransferase, EC 2.7.2.1, 2.7.2.15
   ADP + Propionyl phosphate -> ATP + H+ + Propionate  (cytosol)

4. Propanoyl-CoA:(acceptor) 2,3-oxidoreductase, EC 1.3.99.3
   Propionyl-CoA + Electron-transferring flavoprotein <-> Acrylyl-CoA + Reduced electron-transferring flavoprotein  (cytosol)

5. Lactoyl-CoA hydro-lyase, EC 4.2.1.54
   Lactoyl-CoA <-> H2O + Acrylyl-CoA  (cytosol)

6. 2-Hydroxybutyrate:NAD+ oxidoreductase, EC 1.1.1.27
   NADH + H+ + 2-Oxobutyrate -> NAD + 2-Hydroxybutyrate  (cytosol)

7. Glycerone-phosphate phospho-lyase, EC 4.2.3.3
   Glycerone-phosphate -> Phosphate + H+ + 2-Oxopropanal  (cytosol)

8. Propanoate:CoA ligase (AMP-forming), EC 6.2.1.1, 6.2.1.17
   PPi + Propionyladenylate -> ATP + H+ + Propionate  (cytosol)

9. Acetyl-CoA:formate C-acetyltransferase, EC 2.3.1.54
   CoA + 2-Oxobutyrate -> Formate + Propionyl-CoA  (cytosol)

Subsystem: Propanoate metabolism